Organism: Homo sapiens
Category: Metabolic

Summary:
A triglyceride (TG, triacylglycerol, TAG, or triacylglyceride) is an ester derived from glycerol and three fatty acids. Triglycerides are the main constituents of body fat in humans and other animals, as well as vegetable fat. They are also present in the blood to enable the bidirectional transference of adipose fat and blood glucose from the liver, and are a major component of human skin oils. (Wikipedia) De novo biosynthesis of triglycerides is also known as the phosphatidic acid pathway, and it is mainly associated with the liver and adipose tissue. All membrane-localized enzymes are coloured dark green in the image. First, dihydroxyacetone phosphate (or glycerone phosphate) from glycolysis is used by the cytosolic enzyme glycerol-3-phosphate dehydrogenase [NAD(+)] to synthesize sn-glycerol 3-phosphate. Second, the mitochondrial outer membrane enzyme glycerol-3-phosphate acyltransferase esterifies an acyl-group to the sn-1 position of sn-glycerol 3-phosphate to form 1-acyl-sn-glycerol 3-phosphate (lysophosphatidic acid or LPA). The next three steps are localized to the endoplasmic reticulum membrane. The enzyme 1-acyl-sn-glycerol-3-phosphate acyltransferase converts LPA into phosphatidic acid (1,2-diacyl-sn-glycerol 3-phosphate) by esterifying an acyl-group to the sn-2 position of the glycerol backbone. Next, magnesium-dependent phosphatidate phosphatase catalyzes the conversion of phosphatidic acid into diacylglycerol. Last, the enzyme diacylglycerol O-acyltransferase synthesizes triacylglycerol from diacylglycerol and a fatty acyl-CoA.

Reactions:
1. NADH + Dihydroxyacetone phosphate + Hydrogen Ion => NAD + Glycerol 3-phosphate; enzyme: Glycerol-3-phosphate dehydrogenase [NAD(+)], cytoplasmic (GPD1)
2. Eicosanoyl-CoA + Glycerol 3-phosphate => Coenzyme A + LPA(20:0/0:0); enzyme: Glycerol-3-phosphate acyltransferase 1, mitochondrial (GPAM)
3. LPA(20:0/0:0) + Pentadecanoyl-CoA => Coenzyme A + PA(20:0/15:0); enzyme: 1-acyl-sn-glycerol-3-phosphate acyltransferase alpha (AGPAT1)
4. Water + PA(20:0/15:0) => DG(20:0/15:0/0:0) + Phosphate; enzyme: Phosphatidate phosphatase LPIN1 (LPIN1)
5. DG(20:0/15:0/0:0) + Tetradecanoyl-CoA => Coenzyme A + TG(20:0/15:0/14:0); enzyme: Diacylglycerol O-acyltransferase 1 (DGAT1)

Linked pathways:
Glycolysis via Dihydroxyacetone phosphate

Proteins:
Glycerol-3-phosphate acyltransferase 1, mitochondrial (GPAM, Q9HCL2); Glycerol-3-phosphate dehydrogenase [NAD(+)], cytoplasmic (GPD1, P21695); 1-acyl-sn-glycerol-3-phosphate acyltransferase alpha (AGPAT1, Q99943); Diacylglycerol O-acyltransferase 1 (DGAT1, O75907); Phosphatidate phosphatase LPIN1 (LPIN1, Q14693)

Metabolites:
Coenzyme A; DG(20:0/15:0/0:0); Dihydroxyacetone phosphate; Eicosanoyl-CoA; Glycerol 3-phosphate; Hydrogen Ion; LPA(20:0/0:0); NAD; NADH; PA(20:0/15:0); Pentadecanoyl-CoA; Phosphate; TG(20:0/15:0/14:0); Tetradecanoyl-CoA; Water

References:
PMID 18238778, PMID 21873652, PMID 16214399, PMID 8944226, PMID 24549054, PMID 7772607, PMID 14702039, PMID 17974005

Pathway: De Novo Triacylglycerol Biosynthesis TG(20:0/15:0/14:0) (SMP0026233, PW027108)